bin_084 (David-Lee86/min-com-choc): lipid IVA biosynthesis
Organism: an organism or community that the file does not name
6 reactions and 8 genes.

reaction | equation | compartment | EC | gene rule | PMID
(R)-3-Hydroxytetradecanoly-[acyl-carrier-protein]:UDP-N-acetyl- | UDP-N-acetyl-α-D-glucosamine + a (3R)-3-hydroxytetradecanoyl-[acp] → UDP-3-O-[(3R)-3-hydroxymyristoyl]-N-acetyl-α-D-glucosamine + a soluble [acyl-carrier protein] | cytosol | - | bin_084_contig2_428173_428961_+ | -
UDP-3-O-acetylglucosamine deacetylase | UDP-3-O-[(3R)-3-hydroxymyristoyl]-N-acetyl-α-D-glucosamine + H2O → UDP-3-O-[(3R)-3-hydroxymyristoyl]-α-D-glucosamine + acetate | cytosol | - | bin_084_contig2_355192_356109_+ | -
UDP-3-O-(3-hydroxymyristoyl)glucosamine acyltransferase | a (3R)-3-hydroxytetradecanoyl-[acp] + UDP-3-O-[(3R)-3-hydroxymyristoyl]-α-D-glucosamine → UDP-2-N,3-O-bis[(3R)-3-hydroxytetradecanoyl]-α-D-glucosamine + a soluble [acyl-carrier protein] + H+ | cytosol | - | bin_084_contig2_426524_427549_+ | -
UDP-2,3-bis(3-hydroxytetradecanoyl)-beta-D-glucosamine:2,3-bis-(3- | lipid X (E. coli) + UDP-2-N,3-O-bis[(3R)-3-hydroxytetradecanoyl]-α-D-glucosamine → lipid A disaccharide (E. coli) + UDP + H+ | cytosol | - | bin_084_contig2_428965_430110_+ | -
ATP:2,3,2',3'-tetrakis(3-hydroxytetradecanoyl)-D-glucosaminyl-beta- | lipid A disaccharide (E. coli) + ATP → lipid IVA (E. coli) + ADP + H+ | cytosol | - | (bin_084_contig1_443346_443999_-) or (bin_084_contig1_443017_443382_-) | -
UDP-2,3-bis(3-hydroxytetradecanoyl)glucosamine diphosphatase | H2O + UDP-2-N,3-O-bis[(3R)-3-hydroxytetradecanoyl]-α-D-glucosamine → 2 H+ + lipid X (E. coli) + UMP | cytosol | - | (bin_084_contig1_664094_664384_+) or (bin_084_contig1_664330_664773_+) | -